CoA synthesis in Pseudomonas aeruginosa PABL056
Subsystem of AGORA2 Pseudomonas aeruginosa PABL056, a genome-scale metabolic model of Pseudomonas aeruginosa PABL056, version 2.01. It holds 13 reactions and 12 genes.
Reactions are grouped by the subsystem they have in other AGORA2 strains.

1. ATP:Pantothenate 4-Phosphotransferase, EC 2.7.1.33
   ATP + pantetheine ⇌ ADP + H+ + Pantetheine 4-phosphate  (cytoplasm)
   Genes: 1214916.3.2288_9.peg

2. Phosphopantetheine Adenylyltransferase (Ec 2.7.7.3)
   ATP + H+ + Pantetheine 4-phosphate → Dephospho-CoA + Diphosphate  (cytoplasm)
   Genes: 1214916.3.4658_15.peg

3. Dephospho Coenzyme A Kinase, EC 2.7.1.24
   ATP + Dephospho-CoA → ADP + CoA + H+  (cytoplasm)
   Genes: 1214916.3.5267_12.peg

4. 2 dehydropantoate formaldehyde lyase 3 methyl 2 oxobutanoate forming
   2-Dehydropantoate ⇌ 3-methyl-2-oxobutanoate + formaldehyde  (cytoplasm)
   Genes: B476_RS0132540

5. 3-methyl-2-oxobutanoate hydroxymethyltransferase, EC 2.1.2.11
   3-methyl-2-oxobutanoate + H2O + 5,10-Methylenetetrahydrofolate → 2-Dehydropantoate + 5,6,7,8-Tetrahydrofolate  (cytoplasm)
   Genes: 1214916.3.3950.peg or 1214916.3.5914.peg

6. 2-dehydropantoate 2-reductase, EC 1.1.1.169
   2-Dehydropantoate + H+ + NADPH → NADP+ + (R)-Pantoate  (cytoplasm)
   Genes: 1214916.3.1129.peg or 1214916.3.4310.peg

7. pantothenate synthase, EC 6.3.2.1
   beta-alanine + ATP + (R)-Pantoate → AMP + H+ + (R)-Pantothenate + Diphosphate  (cytoplasm)
   Genes: 1214916.3.5915.peg

8. Pantothenate Kinase, EC 2.7.1.33
   ATP + (R)-Pantothenate → D-4-Phosphopantothenate + ADP + H+  (cytoplasm)
   Genes: 1214916.3.2288_9.peg

9. Phosphopantothenate-Cysteine Ligase, EC 6.3.2.-, 6.3.2.5
   D-4-Phosphopantothenate + ATP + L-cysteine → N-((R)-4-Phosphopantothenoyl)-L-cysteine + AMP + H+ + Diphosphate  (cytoplasm)
   Genes: B476_RS0125235

10. Phosphopantothenoylcysteine Decarboxylase, EC 4.1.1.36
   N-((R)-4-Phosphopantothenoyl)-L-cysteine + H+ → CO2 + Pantetheine 4-phosphate  (cytoplasm)
   Genes: 1214916.3.4858.peg

11. (R)-4-Phosphopantothenate:L-Cysteine Ligase Ec:6.3.2.5
   D-4-Phosphopantothenate + CTP + L-cysteine → N-((R)-4-Phosphopantothenoyl)-L-cysteine + CMP + H+ + Diphosphate  (cytoplasm)
   Genes: 1214916.3.4858.peg

12. acyl-carrier protein synthase, EC 2.7.8.7
   apoprotein + CoA → acyl carrier protein + H+ + adenosine 3,5-bismonophosphate(4-)  (cytoplasm)

13. [acyl-carrier-protein] phosphodiesterase, EC 3.1.4.14
   acyl carrier protein + H2O → apoprotein + H+ + Pantetheine 4-phosphate  (cytoplasm)
   Genes: B476_RS0122210

Genes: B476_RS0132540, B476_RS0122210, 1214916.3.5267_12.peg, 1214916.3.1129.peg, 1214916.3.4310.peg, 1214916.3.3950.peg, 1214916.3.5914.peg, 1214916.3.5915.peg, 1214916.3.2288_9.peg, 1214916.3.4858.peg, B476_RS0125235, 1214916.3.4658_15.peg